One subsystem of Synechocystis sp. PCC 6803_GCF_001318385.1.seed (wupeng1998/PEAR), a genome-scale metabolic model of Synechocystis sp. PCC 6803: 8 reactions and 7 genes.
The model file names no subsystems; reactions are grouped by the subsystem or pathway that their identifiers have in BiGG, VMH, KEGG or MetaCyc, so a group may be only a fragment of its pathway.

1. (S)-malate:NAD+ oxidoreductase, EC 1.1.1.299, 1.1.1.37
   NAD + L-Malate <=> NADH + Oxaloacetate + H+  (cytosol)
   Genes: WP_010873697.1

2. acetyl-CoA:oxaloacetate C-acetyltransferase (thioester-hydrolysing), EC 2.3.3.1, 2.3.3.16, 2.3.3.3
   H2O + Acetyl-CoA + Oxaloacetate => CoA + H+ + Citrate  (cytosol)
   Genes: WP_010873488.1

3. citrate hydro-lyase (cis-aconitate-forming), EC 4.2.1.3, 4.2.1.4
   Citrate <=> H2O + cis-Aconitate  (cytosol)
   Genes: WP_010874171.1

4. isocitrate hydro-lyase (cis-aconitate-forming), EC 4.2.1.3
   Isocitrate <=> H2O + cis-Aconitate  (cytosol)
   Genes: WP_010874171.1

5. Succinate:CoA ligase (ADP-forming), EC 6.2.1.5
   ATP + CoA + Succinate => ADP + Phosphate + Succinyl-CoA  (cytosol)
   Genes: WP_010873000.1 and WP_010871573.1

6. (S)-malate hydro-lyase (fumarate-forming), EC 4.2.1.2
   L-Malate <=> H2O + Fumarate  (cytosol)
   Genes: WP_010873427.1

7. Isocitrate:NADP+ oxidoreductase (decarboxylating), EC 1.1.1.42
   NADP + Isocitrate <=> NADPH + H+ + Oxalosuccinate  (cytosol)
   Genes: WP_010871465.1

8. oxalosuccinate carboxy-lyase (2-oxoglutarate-forming), EC 1.1.1.42, 4.1.1.-
   H+ + Oxalosuccinate => CO2 + 2-Oxoglutarate  (cytosol)
   Genes: WP_010871465.1

Subsystem: Citrate cycle (TCA cycle)